220684.0 (lanl/friendlyNets): Alanine, aspartate and glutamate metabolism
Organism: Neobacillus drentensis
17 reactions and 46 genes.
The model file names no subsystems; reactions are grouped by the subsystem or pathway that their identifiers have in BiGG, VMH, KEGG or MetaCyc, so a group may be only a fragment of its pathway.

reaction | equation | compartment | EC | gene rule | PMID
Carbon-dioxide:ammonia ligase (ADP-forming,carbamate-phosphorylating) | H2O + 2 ATP + CO2 + NH3 => Carbamoylphosphate + 2 ADP + Phosphate + 3 H+ | cytosol | 6.3.4.16, 6.3.4.16- | ULT56929.1 | -
L-Alanine:NAD+ oxidoreductase (deaminating) | H2O + NAD + L-Alanine <=> NADH + NH3 + Pyruvate + H+ | cytosol | 1.4.1.1 | ULT58011.1 or ULT58922.1 | -
(S)-1-pyrroline-5-carboxylate:NADP+ oxidoreductase | 2 H2O + NADP + 1-Pyrroline-5-carboxylate <=> NADPH + L-Glutamate + H+ | cytosol | 1.5.1.12 | ULT57434.1 or ULT57899.1 or ULT59061.1 | -
L-glutamine:D-fructose-6-phosphate isomerase (deaminating) | L-Glutamine + D-fructose-6-phosphate <=> L-Glutamate + D-Glucosamine phosphate | cytosol | 2.6.1.16 | ULT57245.1 | -
L-Glutamate:NAD+ oxidoreductase (deaminating) | H2O + NAD + L-Glutamate <=> NADH + NH3 + 2-Oxoglutarate + H+ | cytosol | 1.4.1.2, 1.4.1.3, 1.4.1.4 | ULT55502.1 or ULT56250.1 or ULT59790.1 or ULT59926.1 | -
4-Aminobutanoate:2-oxoglutarate aminotransferase | GABA + 2-Oxoglutarate <=> L-Glutamate + 4-Oxobutanoate | cytosol | 2.6.1.19 | ULT58823.1 | -
L-Glutamate:ammonia ligase (ADP-forming) | ATP + NH3 + L-Glutamate => ADP + Phosphate + L-Glutamine + H+ | cytosol | 6.3.1.2 | ULT55058.1 or ULT58689.1 | -
L-aspartate:L-glutamine amido-ligase (AMP-forming) | L-Glutamine + H2O + ATP + L-Aspartate => L-Asparagine + PPi + AMP + L-Glutamate + 2 H+ | cytosol | 6.3.5.4 | ULT56193.1 or ULT58111.1 or ULT56026.1 | -
L-Glutamate:NADP+ oxidoreductase (deaminating) | H2O + NADP + L-Glutamate <=> NADPH + NH3 + 2-Oxoglutarate + H+ | cytosol | 1.4.1.3, 1.4.1.4 | ULT59312.1 | -
L-Aspartate:2-oxoglutarate aminotransferase | 2-Oxoglutarate + L-Aspartate <=> L-Glutamate + Oxaloacetate | cytosol | 2.6.1.1 | ULT54812.1 or ULT57404.1 or ULT54672.1 or ULT56506.1 or ULT58356.1 or ULT57881.1 or ULT58824.1 or ULT58769.1 or ULT59394.1 or ULT58774.1 or ULT54520.1 or ULT58770.1 or ULT59885.1 or ULT55475.1 or ULT58775.1 | -
L-Asparagine amidohydrolase | H2O + L-Asparagine => NH3 + L-Aspartate | cytosol | 3.5.1.1, 3.5.1.38 | ULT55500.1 or ULT56674.1 | -
L-Aspartic acid:oxygen oxidoreductase (deaminating) | H2O + O2 + L-Aspartate => H2O2 + NH3 + Oxaloacetate | cytosol | 1.4.3.16, 1.4.3.2 | ULT55811.1 | -
L-Citrulline:L-aspartate ligase (AMP-forming) | Citrulline + ATP + L-Aspartate => PPi + AMP + 2 H+ + L-Argininosuccinate | cytosol | 6.3.4.5 | ULT57932.1 | -
2-(Nomega-L-arginino)succinate arginine-lyase (fumarate-forming) | L-Argininosuccinate <=> L-Arginine + Fumarate | cytosol | 4.3.2.1 | ULT57933.1 | -
L-Aspartate ammonia-lyase | L-Aspartate <=> NH3 + Fumarate | cytosol | 3.5.1.38, 4.3.1.1 | ULT59055.1 | -
L-Glutamine amidohydrolase | H2O + L-Glutamine => NH3 + L-Glutamate | cytosol | 3.5.1.2, 3.5.1.38, 6.3.5.4 | ULT58525.1 or ULT57930.1 or ULT58524.1 or ULT57929.1 or ULT58895.1 | -
Succinate-semialdehyde:NADP+ oxidoreductase | 4-Oxobutanoate + H2O + NADP => Succinate + NADPH + 2 H+ | cytosol | 1.2.1.16, 1.2.1.79 | ULT59925.1 or ULT58822.1 | -

Genes: ULT59925.1, ULT58822.1, ULT55811.1, ULT56193.1, ULT58111.1, ULT56026.1, ULT57933.1, ULT57245.1, ULT55502.1, ULT56250.1, ULT59790.1, ULT59926.1, ULT58823.1, ULT55058.1, ULT58689.1, ULT56929.1, ULT58525.1, ULT57930.1, ULT58524.1, ULT57929.1, ULT58895.1, ULT59312.1, ULT58011.1, ULT58922.1, ULT54812.1, ULT57404.1, ULT54672.1, ULT56506.1, ULT58356.1, ULT57881.1, ULT58824.1, ULT58769.1, ULT59394.1, ULT58774.1, ULT54520.1, ULT58770.1, ULT59885.1, ULT55475.1, ULT58775.1, ULT57932.1, ULT55500.1, ULT56674.1, ULT59055.1, ULT57434.1, ULT57899.1, ULT59061.1